203.100 (emmamglass/PATHGENN), a genome-scale metabolic model of Campylobacter rectus: subsystems with one or two reactions
The model file names no subsystems; reactions are grouped by the subsystem or pathway that their identifiers have in BiGG, VMH, KEGG or MetaCyc, so a group may be only a fragment of its pathway.
The model names genes by KEGG entries, such as crx:CRECT_1240. These are probably homologs, not this organism's own genes.

molybdenum cofactor biosynthesis
1. ATP:molybdopterin adenylyltransferase, EC 2.7.7.75
   Molybdopterin + ATP ⇌ 5'-O-{[({[(5aR,8R,9aR)-2-amino-4-oxo-6-sulfanyl-7-sulfido-3,5,5a,8,9a,10-hexahydro-4H-pyrano[3,2-g]pteridin-8-yl]methoxy}phosphinato)oxy]phosphinato}adenosine + PPi  (cytosol)
   Genes: crx:CRECT_1240
2. Adenylyl-Molybdopterin:Molybdate Molybdate Transferase (Amp-Forming), EC 2.10.1.1
   Molybdate + 5'-O-{[({[(5aR,8R,9aR)-2-amino-4-oxo-6-sulfanyl-7-sulfido-3,5,5a,8,9a,10-hexahydro-4H-pyrano[3,2-g]pteridin-8-yl]methoxy}phosphinato)oxy]phosphinato}adenosine + H+ ⇌ Mo-molybdopterin + H2O + AMP  (cytosol)
   Genes: pds:CAY62_06185 or crx:CRECT_0152 or aai:AARI_04680 or crx:CRECT_1125 or crx:CRECT_0325

fatty acid beta-oxidation II (peroxisome)
1. Acyl-Coa Oxidase, EC 1.3.3.6
   O2 + Hexanoyl-CoA → H2O2 + (2E)-Hexenoyl-CoA  (cytosol)
   Genes: fnu:FN1424 or cthm:CFE_1422

Pentose and glucuronate interconversions
1. 2,5-dioxopentanoate:NADP+ 5-oxidoreductase, EC 1.2.1.26, 1.2.1.3
   2,5-Dioxopentanoate + NADP + H2O ⇌ NADPH + 2-Oxoglutarate + 2 H+  (cytosol)
   Genes: crx:CRECT_2215
2. GALU, EC 2.7.7.9
   UTP + Glucose-1-phosphate ⇌ PPi + UDP-glucose  (cytosol)
   Genes: crx:CRECT_0647

Ascorbate and aldarate metabolism
1. D-Glucuronolactone:NAD+ oxidoreductase, EC 1.2.1.3
   Glucurone + 2 H2O + NAD ⇌ D-Glucarate + NADH + 3 H+  (cytosol)
   Genes: crx:CRECT_2215

Cyanoamino acid metabolism
1. alpha-Aminopropiononitrile aminohydrolase, EC 3.5.5.1
   alpha-Aminopropiononitrile + 2 H2O + H+ ⇌ D-Alanine + NH3  (cytosol)
   Genes: ccv:CCV52592_0982
2. gamma-Amino-gamma-cyanobutanoate aminohydrolase, EC 3.5.5.1
   4-Amino-4-cyanobutanoic acid + 2 H2O ⇌ D-Glutamate + NH3  (cytosol)
   Genes: ccv:CCV52592_0982

Styrene degradation
1. NIT2 (NITRILASE 2), EC 3.5.5.1
   PACT + NH3 → Benzyl cyanide + 2 H2O + H+  (cytosol)
   Genes: ccv:CCV52592_0982
2. Acrylamidase, EC 3.5.1.4
   Acrylamide + H2O → Acrylate + NH3  (cytosol)
   Genes: lagg:B0E33_10030

Caprolactam degradation
1. epsilon-Caprolactone lactonohydrolase, EC 3.1.1.-, 3.1.1.17
   2-Oxepanone + H2O → 6-Hydroxyhexanoate + H+  (cytosol)
   Genes: brc:BCCGELA001_30945
2. N-cyclohexylformamide hydro-lyase, EC 4.2.1.103
   N-Cyclohexylformamide + H+ ⇌ Cyclohexyl isocyanide + H2O  (cytosol)
   Genes: lrz:BJI69_17595 or abu:Abu_1562

superpathway of (Kdo)2-lipid A biosynthesis
1. D-Arabinose-5-Phosphate Aldose-Ketose-Isomerase, EC 5.3.1.13
   D-Ribulose5-phosphate ⇌ D-Arabinose5-phosphate  (cytosol)
   Genes: crx:CRECT_0025 or cha:CHAB381_1749 or cgeo:CGEO_0112

D-Arginine and D-ornithine metabolism
1. D-Arginine:2-oxoglutarate aminotransferase, EC 2.6.1.21
   D-Arginine + 2-Oxo acid ⇌ 2-Oxo-5-guanidinopentanoate + D-Amino acid  (cytosol)
   Genes: crx:CRECT_0986
2. D-Ornithine:2-oxoglutarate aminotransferase, EC 2.6.1.21
   D-Ornithine + 2-Oxo acid ⇌ 2-Oxo-5-aminovalerate + D-Amino acid  (cytosol)
   Genes: crx:CRECT_0986

Lysine degradation
1. D-Lysine:2-oxocarboxylate aminotransferase, EC 2.6.1.21
   D-Lysine + 2-Oxo acid ⇌ 2-Oxo-6-aminocaproate + D-Amino acid  (cytosol)
   Genes: crx:CRECT_0986

Aminoacyl-tRNA biosynthesis
1. Glu-Trna(Gln):L-Glutamine Amido-Ligase(Adp-Forming), EC 6.3.5.7
   Glu-tRNA(Gln) + H2O + ATP + L-Glutamine ⇌ Gln-tRNA(Gln) + ADP + Phosphate + L-Glutamate + H+  (cytosol)
   Genes: crx:CRECT_1368 or crx:CRECT_1054 or crx:CRECT_0447
2. Asp-tRNA(Asn):L-glutamine amido-ligase (ADP-forming), EC 6.3.5.6
   Asn-tRNA(Asn) + ADP + Phosphate + L-Glutamate + 2 H+ ⇌ Asp-tRNA(Asn) + H2O + ATP + L-Glutamine  (cytosol)
   Genes: crx:CRECT_1368 or crx:CRECT_1054 or crx:CRECT_0447

Drug metabolism - other enzymes
1. 6-thioinosine 5'-monophosphate:NAD+ oxidoreductase, EC 1.1.1.205
   6-Thioinosine 5'-monophosphate + H2O + NAD ⇌ 6-Thioxanthine 5'-monophosphate + NADH + H+  (cytosol)
   Genes: crx:CRECT_1053
2. 6-Thioxanthine 5'-Monophosphate:L-Glutamine Amido-Ligase (Amp-Forming), EC 6.3.5.2
   H2O + ATP + L-Glutamine + 6-Thioxanthine 5'-monophosphate ⇌ 6-Thioguanosine monophosphate + PPi + AMP + L-Glutamate + 3 H+  (cytosol)
   Genes: crx:CRECT_0465

Benzoate degradation
1. 4-oxalocrotonate tautomerase, EC 5.3.2.-, 5.3.2.6
   2-Hydroxymuconate ⇌ 4-Oxalocrotonate  (cytosol)
   Genes: crx:CRECT_0743 or crx:CRECT_2212
2. 4-Hydroxybenzoate,Nadh:Oxygen Oxidoreductase (3-Hydroxylating), EC 1.14.13.33
   NADH + O2 + H+ + 4-Hydroxybenzoate → Protocatechuate + H2O + NAD  (cytosol)

Xylene degradation
1. 2-Hydroxy-5-Methyl-Cis,Cis-Muconate 2-Oxo-5-Methyl-Cis-Muconate Isomerase, EC 5.3.2.-
   2-Hydroxy-5-methyl-cis,cis-muconate ⇌ 2-Oxo-5-methyl-cis-muconate  (cytosol)
   Genes: crx:CRECT_0743 or crx:CRECT_2212

S-methyl-5'-thioadenosine degradation III
1. S-Methyl-5'-Thioadenosine Amidohydrolase, EC 3.5.4.31
   5-Methylthioadenosine + H2O + H+ ⇌ 5'-Deoxy-5'-methylthioinosine + NH3  (cytosol)
   Genes: mfs:MFS40622_0746

Geraniol degradation
1. 3-hydroxy-5-methylhex-4-enoyl-CoA hydro-lyase, EC 4.2.1.-, 4.2.1.17
   (2E)-5-Methylhexa-2,4-dienoyl-CoA + H2O ⇌ 3-Hydroxy-5-methylhex-4-enoyl-CoA  (cytosol)
   Genes: cij:WG74_03375

unsaturated, even numbered fatty acid beta-oxidation
1. Atech2, EC 4.2.1.119, 4.2.1.17, 4.2.1.55
   3-Hydroxybutanoyl-CoA ⇌ H2O + Crotonyl-CoA  (cytosol)
   Genes: cij:WG74_03375

Kdo transfer to lipid IVA III (Chlamydia)
1. Cmp-3-Deoxy-D-Manno-Oct-2-Ulosonate:(Kdo)2-Lipid Iva 3-Deoxy-D-Manno-Oct-2-Ulosonate Transferase [(2->8) Glycosidic Bond-Forming], EC 2.4.99.14
   CMP-KDO + kdo2-lipid iva ⇌ Kdo3-lipid IVA + CMP + H+  (cytosol)
   Genes: hhl:Halha_2401 or hor:Hore_18890 or gdj:Gdia_3122 or crx:CRECT_1504

Biosynthesis of unsaturated fatty acids
1. rxn07573, EC 1.1.1.-
   3-Oxostearoyl-CoA + NADPH + H+ ⇌ 3-Hydroxystearoyl-CoA + NADP  (cytosol)
   Genes: pmx:PERMA_1399 or arp:NIES39_L05790 or crx:CRECT_1797 or crx:CRECT_1029

Fluorobenzoate degradation
1. 5-fluoromuconolactone lactonohydrolase, EC 3.1.1.45
   5-Fluoromuconolactone + H2O ⇌ F- + 2 H+ + Maleylacetate  (cytosol)
   Genes: llu:AKJ09_01258 or xba:C7S18_18470 or crx:CRECT_1630
2. 4-fluoromuconolactone lactonohydrolase, EC 3.1.1.45
   4-Fluoromuconolactone + H2O ⇌ 2 H+ + F- + Maleylacetate  (cytosol)
   Genes: llu:AKJ09_01258 or xba:C7S18_18470 or crx:CRECT_1630

Phenylpropanoid biosynthesis
1. phenylacrylic acid decarboxylase, EC 4.1.1.-
   4-Coumarate + H+ → 4-Vinylphenol + CO2  (cytosol)
   Genes: cju:C8J_0719
2. rxn02415, EC 4.1.1.-
   Caffeate + H+ → 3,4-Dihydroxystyrene + CO2  (cytosol)
   Genes: cju:C8J_0719

Starch and sucrose metabolism
1. UDP glucuronic epimerase, EC 5.1.3.6
   UDPglucuronate ⇌ UDPgalacturonate  (cytosol)
   Genes: crx:CRECT_1689 or deo:CAY53_10930

Butirosin and neomycin biosynthesis
1. FMNH2:NAD+ oxidoreductase, EC 1.5.1.-, 1.5.1.29, 1.5.1.39
   FMNH2 + NAD ⇌ FMN + NADH + H+  (cytosol)
   Genes: ag:BAE07058
2. FMN reductase, EC 1.5.1.-, 1.5.1.29, 1.5.1.38
   NADPH + FMN + H+ ⇌ NADP + FMNH2  (cytosol)
   Genes: ag:BAE07058

cyanate degradation
1. Carbonic acid hydro-lyase, EC 4.2.1.1
   H+ + H2CO3 ⇌ H2O + CO2  (cytosol)
   Genes: crx:CRECT_0139

Biosynthesis of ansamycins
1. 1-deoxy-1-imino-D-erythrose 4-phosphate synthase, EC 2.2.1.1
   Aminofructose 6-phosphate + ribose-5-phosphate ⇌ Iminoerythrose 4-phosphate + Sedoheptulose7-phosphate  (cytosol)
   Genes: crx:CRECT_0120

Carbon fixation in photosynthetic organisms
1. Transketolase, Putative, EC 2.2.1.1
   D-fructose-6-phosphate + Glyceraldehyde3-phosphate ⇌ D-Xylulose5-phosphate + D-Erythrose4-phosphate  (cytosol)
   Genes: crx:CRECT_0120
2. Sedoheptulose 1,7-Bisphosphate D-Glyceraldehyde-3-Phosphate-Lyase, EC 4.1.2.-, 4.1.2.13
   Glycerone-phosphate + D-Erythrose4-phosphate ⇌ Sedoheptulose 1,7-bisphosphate  (cytosol)
   Genes: crx:CRECT_0938

enterobacterial common antigen biosynthesis
1. Udp-N-Acetyl-D-Glucosamine:Undecaprenyl-Phosphate N-Acetyl-D-Glucosamine Phosphotransferase, EC 2.7.8.33
   UDP-N-acetylglucosamine + Undecaprenylphosphate ⇌ Undecaprenyl diphospho N-acetyl-glucosamine + UMP  (cytosol)
   Genes: gur:Gura_3046

N-Glycan biosynthesis
1. GDPmannose:dolichyl-phosphate O-beta-D-mannosyltransferase, EC 2.4.1.83
   Dolichyl phosphate + H+ + GDP-mannose ⇌ Dolichyl phosphate D-mannose + GDP  (cytosol)
   Genes: bvo:Pan97_49090

Polyketide sugar unit biosynthesis
1. Dtdp-3-Amino-3,4,6-Trideoxy-D-Glucose:2-Oxoglutarate Aminotransferase, EC 2.6.1.-
   dTDP-3-oxo-4,6-dideoxy-D-glucose + L-Glutamate ⇌ dTDP-3-amino-3,4,6-trideoxy-D-glucose + 2-Oxoglutarate  (cytosol)
   Genes: sen:SACE_0734

Inositol phosphate metabolism
1. D-Chiro-Inositol:Nad+ Oxidoreductase, EC 1.1.1.18, 1.1.1.369
   (+)-chiro-inositol + NAD ⇌ (2R,3R,4S,5S,6R)-2,3,4,5,6-pentahydroxycyclohexanone + NADH + H+  (cytosol)
   Genes: pad:TIIST44_07100 or cspf:CSF_1180

Streptomycin biosynthesis
1. myo-Inositol:NAD+ 2-oxidoreductase, EC 1.1.1.18
   L-Inositol + NAD ⇌ 2-Inosose + NADH + H+  (cytosol)
   Genes: pad:TIIST44_07100 or cspf:CSF_1180

Galactose metabolism
1. 4-epimerase, EC 5.1.3.2
   UDP-glucose ⇌ UDP-galactose  (cytosol)
   Genes: mbur:EQU24_06740 or crx:CRECT_1685

superpathway of seleno-compound metabolism
1. O3-Acetyl-L-serine acetate-lyase (adding hydrogen sulfide), EC 2.5.1.47
   O-Acetyl-L-serine + Selenide ⇌ Selenocysteine + Acetate  (cytosol)
   Genes: crx:CRECT_0772

Taurine and hypotaurine metabolism
1. Acetyl-Coa:Phosphate Acetyltransferase, EC 2.3.1.8
   Phosphate + Acetyl-CoA ⇌ Acetylphosphate + CoA  (cytosol)
   Genes: crx:CRECT_1157
2. Acetate Kinase (Ec:2.7.2.1), EC 2.7.2.15
   ATP + Acetate ⇌ ADP + Acetylphosphate  (cytosol)
   Genes: crx:CRECT_1158

Ether lipid metabolism
1. Plasmanylcholine 2-acylhydrolase, EC 3.1.1.4
   1-Radyl-2-acyl-sn-glycero-3-phosphocholine + H2O ⇌ 1-Alkyl-sn-glycero-3-phosphocholine + Carboxylic acid + H+  (cytosol)
   Genes: crx:CRECT_0203
2. Plasmenylethanolamine 2-acylhydrolase, EC 3.1.1.4
   Plasmenylethanolamine + H2O ⇌ 1-Alkenylglycerophosphoethanolamine + Carboxylic acid + H+  (cytosol)
   Genes: crx:CRECT_0203

Glycosphingolipid biosynthesis - ganglio series
1. N-Acetyl-D-galactosaminyl-(N-acetylneuraminyl)-D-galactosyl-D- glucosylceramide N-acetylhexosaminohydrolase, EC 3.2.1.52
   GM2 + H2O ⇌ N-Acetyl-beta-D-galactosamine + GM3  (cytosol)
   Genes: fls:GLV81_17580

superpathway of fatty acid biosynthesis initiation (E. coli)
1. Malonyl-[Acyl-Carrier-Protein] Carboxy-Lyase, EC 2.3.1.-, 2.3.1.41, 4.1.1.-
   Malonyl-acyl-carrierprotein- → CO2 + Acetyl-ACP  (cytosol)

iron reduction and absorption
1. RXN-9458.ce
   2 Fe2+ [extracellular] → 2 Fe2+ [cytosol]

Tropane, piperidine and pyridine alkaloid biosynthesis
1. Putrescine:putrescine 4-aminobutyltransferase (ammonia-forming), EC 2.5.1.44
   2 Putrescine → Homospermidine + NH3  (cytosol)

glycolate degradation II
1. RXN-1744
   H+ + 6 Glycolate → 4 H2O + 2 CO2 + Acetate + 2 Succinate  (cytosol)